One subsystem of 1693.0 (lanl/friendlyNets), a genome-scale metabolic model of Bifidobacterium minimum: 18 reactions and 16 genes.
The model file names no subsystems; reactions are grouped by the subsystem or pathway that their identifiers have in BiGG, VMH, KEGG or MetaCyc, so a group may be only a fragment of its pathway.

- Pretyrosine + NADP -> L-Tyrosine + NADPH + CO2 in the cytosol. L-arogenate:NADP+ oxidoreductase (EC 1.3.1.78, 1.3.1.79), encoded by KFI73131.1.
- Shikimate + ATP -> 3-phosphoshikimate + ADP + H+ in the cytosol. ATP:shikimate 3-phosphotransferase (EC 2.7.1.71), encoded by KFI72713.1.
- Phosphoenolpyruvate + 3-phosphoshikimate <-> Phosphate + 5-O--1-Carboxyvinyl-3-phosphoshikimate in the cytosol. Phosphoenolpyruvate:3-phosphoshikimate 5-O-(1-carboxyvinyl)-transferase (EC 2.5.1.19), encoded by KFI72732.1.
- 5-O--1-Carboxyvinyl-3-phosphoshikimate -> Phosphate + Chorismate in the cytosol. 5-O-(1-Carboxyvinyl)-3-phosphoshikimate phosphate-lyase (chorismate-forming) (EC 4.2.3.5), encoded by KFI72714.1.
- L-Glutamine + Chorismate -> Anthranilate + Pyruvate + L-Glutamate + H+ in the cytosol. Chorismate pyruvate-lyase (amino-accepting) (EC 4.1.3.27), encoded by KFI72606.1 and KFI74016.1.
- Anthranilate + PRPP -> N-5-phosphoribosyl-anthranilate + PPi + H+ in the cytosol. N-(5-Phospho-D-ribosyl)anthranilate:pyrophosphate phosphoribosyl-transferase (EC 2.4.2.18), encoded by KFI72057.1.
- Chorismate -> Prephenate in the cytosol. Chorismate pyruvatemutase (EC 5.4.99.5), encoded by KFI73130.1 or KFI71798.1.
- Prephenate + NAD -> p-hydroxyphenylpyruvate + NADH + CO2 in the cytosol. Prephenate:NAD+ oxidoreductase(decarboxylating) (EC 1.3.1.12), encoded by KFI72732.1.
- H+ + Prephenate -> Phenylpyruvate + H2O + CO2 in the cytosol. prephenate hydro-lyase (decarboxylating; phenylpyruvate-forming) (EC 4.2.1.51, 4.2.1.91), encoded by KFI71798.1 or KFI73130.1.
- NH3 + Chorismate -> H2O + Pyruvate + H+ + Anthranilate in the cytosol. chorismate pyruvate-lyase (amino-accepting; anthranilate-forming) (EC 4.1.3.27), encoded by KFI72606.1 and KFI74016.1.
- NADP + Shikimate <-> 3-Dehydroshikimate + NADPH + H+ in the cytosol. Shikimate:NADP+ 3-oxidoreductase (EC 1.1.1.25, 1.1.1.282), encoded by KFI72657.1.
- H2O + Phosphoenolpyruvate + D-Erythrose4-phosphate -> Phosphate + DAHP in the cytosol. Phosphoenolpyruvate:D-erythrose-4-phosphate C-(1-carboxyvinyl)transferase (phosphate hydrolysing, 2-carboxy-2-oxoethyl-forming) (EC 2.5.1.54, 4.1.2.15), encoded by KFI72184.1 or KFI72185.1.
- DAHP -> 5-Dehydroquinate + Phosphate in the cytosol. 2-Dehydro-3-deoxy-D-arabino-heptonate 7-phosphate phosphate-lyase (cyclyzing) (EC 4.2.3.4), encoded by KFI72713.1.
- 5-Dehydroquinate -> H2O + 3-Dehydroshikimate in the cytosol. 3-Dehydroquinate hydro-lyase (EC 4.2.1.10), encoded by KFI72712.1.
- 1-(2-carboxyphenylamino)-1-deoxyribulose 5-phosphate + H+ -> H2O + CO2 + Indoleglycerol phosphate in the cytosol. 1-(2-Carboxyphenylamino)-1-deoxy-D-ribulose-5-phosphate carboxy-lyase(cyclizing) (EC 4.1.1.48), encoded by KFI72607.1.
- Indoleglycerol phosphate <-> Glyceraldehyde3-phosphate + indol in the cytosol. (1S,2R)-1-C-(indol-3-yl)glycerol 3-phosphate D-glyceraldehyde-3-phosphate-lyase (EC 4.1.2.8, 4.2.1.20), encoded by KFI72608.1 and KFI72609.1.
- L-Serine + indol -> L-Tryptophan + H2O in the cytosol. L-serine hydro-lyase (adding indole; L-tryptophan-forming) (EC 4.2.1.122, 4.2.1.20), encoded by KFI72608.1 and KFI72609.1.
- NAD + Pretyrosine -> NADH + CO2 + L-Tyrosine in the cytosol. L-arogenate:NAD+ oxidoreductase (EC 1.3.1.43, 1.3.1.79), encoded by KFI73131.1.

Subsystem: Phenylalanine, tyrosine and tryptophan biosynthesis